Andres (Talon-Jost/SynCom): glucosinolate biosynthesis from hexahomomethionine
Organism: an organism or community that the file does not name
7 reactions and 5 genes.

reaction | equation | compartment | EC | gene rule | PMID
rxn00566_c0: L-Cysteine hydrogen-sulfide-lyase (deaminating; pyruvate-forming) | H2O + L-Cysteine → H+ + Pyruvate + NH3 + H2S | cytosol | 4.4.1.13, 4.4.1.6, 4.4.1.8 | gnl_DSMZ_unitig_0_quiver_consensus_2224877_2225908 or gnl_DSMZ_unitig_0_quiver_consensus_4082513_4083709 or gnl_DSMZ_unitig_0_quiver_consensus_586561_585299 | -
rxn01735_c0: L-Cystine L-Cysteine-lyase (deaminating) | H2O + L-Cystine ⇌ Pyruvate + NH3 + Thiocysteine | cytosol | 4.4.1.13, 4.4.1.6, 4.4.1.8 | gnl_DSMZ_unitig_0_quiver_consensus_2224877_2225908 or gnl_DSMZ_unitig_0_quiver_consensus_4082513_4083709 or gnl_DSMZ_unitig_0_quiver_consensus_586561_585299 | -
rxn00950_c0: Cystathionine L-homocysteine-lyase (deaminating) | H2O + Cystathionine → Pyruvate + NH3 + Homocysteine | cytosol | 4.4.1.13, 4.4.1.6, 4.4.1.8 | gnl_DSMZ_unitig_0_quiver_consensus_2224730_2225908 or gnl_DSMZ_unitig_0_quiver_consensus_4082513_4083709 or gnl_DSMZ_unitig_0_quiver_consensus_586552_585299 | -
rxn03379_c0: Selenocystathionine L-homocysteine-lyase (deaminating) | H2O + Selenocystathionine → Pyruvate + NH3 + Selenohomocysteine | cytosol | 4.4.1.13, 4.4.1.6, 4.4.1.8 | gnl_DSMZ_unitig_0_quiver_consensus_2224730_2225908 or gnl_DSMZ_unitig_0_quiver_consensus_4082513_4083709 or gnl_DSMZ_unitig_0_quiver_consensus_586552_585299 | -
rxn06282_c0: S-Alkyl-L-cysteine alkylthiol-lyase (deaminating) | H2O + H+ + S-Alkyl-L-cysteine → Pyruvate + NH3 + Alkyl thiol | cytosol | 4.4.1.13, 4.4.1.6, 4.4.1.8 | gnl_DSMZ_unitig_0_quiver_consensus_2224730_2225908 or gnl_DSMZ_unitig_0_quiver_consensus_4082513_4083709 or gnl_DSMZ_unitig_0_quiver_consensus_586552_585299 | -
rxn06404_c0: RS-CH2-CH(NH3+)COO- thiol-lyase (deaminating) | H2O + H+ + S-Aryl-L-cysteine → Pyruvate + NH3 + RSH | cytosol | 4.4.1.13, 4.4.1.6, 4.4.1.8 | gnl_DSMZ_unitig_0_quiver_consensus_2224730_2225908 or gnl_DSMZ_unitig_0_quiver_consensus_4082513_4083709 or gnl_DSMZ_unitig_0_quiver_consensus_586552_585299 | -
rxn15166_c0: L-cystathionine L-homocysteine-lyase (deaminating; pyruvate-forming) | H2O + (2R)-2-azaniumyl-4-{[(2R)-2-azaniumyl-2-carboxylatoethyl]sulfanyl}butanoate → Pyruvate + NH3 + Homocysteine | cytosol | 4.4.1.13, 4.4.1.6, 4.4.1.8 | gnl_DSMZ_unitig_0_quiver_consensus_2224730_2225908 or gnl_DSMZ_unitig_0_quiver_consensus_4082513_4083709 or gnl_DSMZ_unitig_0_quiver_consensus_586552_585299 | -

Genes: gnl_DSMZ_unitig_0_quiver_consensus_2224877_2225908, gnl_DSMZ_unitig_0_quiver_consensus_4082513_4083709, gnl_DSMZ_unitig_0_quiver_consensus_586561_585299, gnl_DSMZ_unitig_0_quiver_consensus_2224730_2225908, gnl_DSMZ_unitig_0_quiver_consensus_586552_585299